One subsystem of AGORA2 Escherichia coli MS 185 1, a genome-scale metabolic model of Escherichia coli MS 185 1, version 2.01: 5 reactions and 3 genes.

1. GD1b synthase
   CMP-N-acetyl-beta-neuraminate(2-) + ganglioside GM1 ⇌ CMP + GD1b + proton  (cytosol)
   Genes: HMPREF9549_RS07140 or WP_000347211.1

2. GD2 synthase
   N-Acetyl-D-galactosaminyl-1,4-beta-N-acetylneuraminyl-2,3-alpha-D- galactosyl-1,4-beta-D-glucosylceramide + CMP-N-acetyl-beta-neuraminate(2-) ⇌ CMP + GD2 + proton  (cytosol)
   Genes: HMPREF9549_RS07140 or WP_000347211.1

3. GQ1 synthase
   CMP-N-acetyl-beta-neuraminate(2-) + GT1a ⇌ CMP + GQ1 + proton  (cytosol)
   Genes: WP_000347211.1 or HMPREF9549_RS07140

4. GT1b synthase
   CMP-N-acetyl-beta-neuraminate(2-) + N-acetylneuraminosyl-D-galactosyl-N-acetyl-D-galactosaminyl-(N-acetylneuraminosyl)-D-galactosyl-D-glucosylceramide dianion ⇌ CMP + GT1b + proton  (cytosol)
   Genes: WP_000347211.1 or HMPREF9549_RS07140

5. Sialidase, Cytosol (Neu2)
   GT1b + Water → N-acetylneuraminate + GD1b  (cytosol)
   Genes: WP_000871498.1

Genes: HMPREF9549_RS07140, WP_000347211.1, WP_000871498.1

Subsystem: O-glycan degradation